Transport in an organism or community that the file does not name (part 1 of 2)
Subsystem of allOutput (diCenzo-GC/S_meliloti_pSymA_swapping), a genome-scale metabolic model of an organism or community that the file does not name. It holds 228 reactions and 437 genes.
The model file names no subsystems; reactions are grouped by the subsystem or pathway that their identifiers have in BiGG, VMH, KEGG or MetaCyc, so a group may be only a fragment of its pathway.

1. Dipeptide transport via ABC system (met-ala), EC 3.A.1.5.-
   ATP [cytosol] + H2O [cytosol] + met-L-ala-L [extracellular space] -> H+ [cytosol] + ADP [cytosol] + met-L-ala-L [cytosol] + Phosphate [cytosol]
   Genes: (sma1379 or smb21037 or smc04037 or smc02025 or smc01525 or smb20476 or smc00786 or smb20108 or sma0302 or sma1438) or (sma0108 or smc02423 or smc04288 or sma1371 or sma1647 or sma2081 or smb21644) or (sma2075 or smb21196) or (sma1646 or sma2079 or smb20479 or sma0110 or smc01529 or sma1370) or (smc02830 or smb21198)

2. L-Valine-ABC transport, EC 3.6.3.22
   ATP [cytosol] + H2O [cytosol] + L-Valine [extracellular space] -> H+ [cytosol] + ADP [cytosol] + Phosphate [cytosol] + L-Valine [cytosol]
   Genes: smc00078 or (smb20786 or smc01950 or smc03117) or (smc02358 or smb20784 or smc01948 or smc03119) or (smb20787 or smc02359 or smc00598 or smc01951) or (smc01949 or smc03120 or smc02357)

3. Dipeptide transport via ABC system (ala-leu), EC 3.6.3.23, 3.A.1.5.-
   ATP [cytosol] + H2O [cytosol] + Ala-Leu [extracellular space] -> H+ [cytosol] + ADP [cytosol] + Phosphate [cytosol] + Ala-Leu [cytosol]
   Genes: (sma1379 or smb21037 or smc04037 or smc02025 or smc01525 or smb20476 or smc00786 or smb20108 or sma0302 or sma1438) or (sma0108 or smc02423 or smc04288 or sma1371 or sma1647 or sma2081 or smb21644) or (sma2075 or smb21196) or (sma1646 or sma2079 or smb20479 or sma0110 or smc01529 or sma1370) or (smc02830 or smb21198)

4. Deoxyribose transport via ABC system, EC 3.6.3.17
   ATP [cytosol] + H2O [cytosol] + Thyminose [extracellular space] -> H+ [cytosol] + ADP [cytosol] + Phosphate [cytosol] + Thyminose [cytosol]
   Genes: (smb20316 or smb21345 or smb20349) and (sma1421 or smb20017 or smb20507 or sma1998 or smb20855 or smb21344 or smb20718 or sma0270 or smb20351 or smb20503 or smb20673) and (smb20486 or smb20719 or smc02452 or smb20352 or sma0198 or smc02031 or sma1424 or smc03814 or sma0271 or smb20318 or smb20125 or sma1996 or smb20903 or smb20315 or smb20672 or smb20854 or smc02019 or smb20621 or smb20929 or smb21342)

5. magnesium transport in/out via permease (no H+), EC 1.A.35.-.-
   Mg [cytosol] <-> Mg [extracellular space]
   Genes: (smc00874 or smc00399) or smc01261

6. Gly-Cys ABC transporters, EC 3.A.1.5.-
   ATP [cytosol] + H2O [cytosol] + Gly-Cys [extracellular space] -> ADP [cytosol] + Phosphate [cytosol] + Gly-Cys [cytosol]
   Genes: (sma1379 or smb21037 or smc04037 or smc02025 or smc01525 or smb20476 or smc00786 or smb20108 or sma0302 or sma1438) or (sma0108 or smc02423 or smc04288 or sma1371 or sma1647 or sma2081 or smb21644) or (sma2075 or smb21196) or (sma1646 or sma2079 or smb20479 or sma0110 or smc01529 or sma1370) or (smc02830 or smb21198)

7. NAD(P) transhydrogenase, EC 1.6.1.1
   NADH [cytosol] + NADP [cytosol] + 2 H+ [extracellular space] <-> 2 H+ [cytosol] + NAD [cytosol] + NADPH [cytosol]
   Genes: (smc03938 and (smc03950 or smc03939)) or smc00300

8. L-methionine R-oxide transport via ABC system
   ATP [cytosol] + H2O [cytosol] + L-methionine R-oxide [extracellular space] -> H+ [cytosol] + ADP [cytosol] + Phosphate [cytosol] + L-methionine R-oxide [cytosol]
   Genes: smc03157 and smc03158 and smc03159

9. choline transport via proton symport
   H+ [extracellular space] + Choline [extracellular space] <-> H+ [cytosol] + Choline [cytosol]
   Genes: smb20333

10. methanesulfonate transport via ABC system
   ATP [cytosol] + H2O [cytosol] + methanesulfonate [extracellular space] -> H+ [cytosol] + ADP [cytosol] + Phosphate [cytosol] + methanesulfonate [cytosol]
   Genes: smb20569 and smb20570 and smb20571

11. Orthophosphate-ABC transport, EC 3.6.3.27, 3.A.1.7.-, 7.3.2.1
   ATP [cytosol] + H2O [cytosol] + Phosphate [extracellular space] <-> H+ [cytosol] + ADP [cytosol] + 2 Phosphate [cytosol]
   Genes: smc02142 and (smc02144 or smc02145) and smc02143 and smc02146

12. cytochrome oxidase bd (menaquinol-8: 2 protons)
   2 H+ [cytosol] + 0.5 O2 [cytosol] + Menaquinol 8 [cytosol] -> H2O [cytosol] + Menaquinone 8 [cytosol] + 2 H+ [extracellular space]
   Genes: smb22024 or smb21487 or smb21489 or smb21488 or smc00188 or smc02463 or smc00187

13. Nitrate reductase (Menaquinol-8)
   2 H+ [cytosol] + Menaquinol 8 [cytosol] + Nitrate [cytosol] <-> H2O [cytosol] + Menaquinone 8 [cytosol] + 2 H+ [extracellular space] + Nitrite [cytosol]
   Genes: sma1236 or smb20984 or smb20986

14. nitrite transport in via proton symport
   H+ [extracellular space] + Nitrite [extracellular space] <-> H+ [cytosol] + Nitrite [cytosol]
   Genes: smb20436

15. Gly-Try ABC transporters, EC 3.A.1.5.-
   ATP [cytosol] + H2O [cytosol] + Gly-Tyr [extracellular space] -> ADP [cytosol] + Phosphate [cytosol] + Gly-Tyr [cytosol]
   Genes: (sma1379 or smb21037 or smc04037 or smc02025 or smc01525 or smb20476 or smc00786 or smb20108 or sma0302 or sma1438) or (sma0108 or smc02423 or smc04288 or sma1371 or sma1647 or sma2081 or smb21644) or (sma2075 or smb21196) or (sma1646 or sma2079 or smb20479 or sma0110 or smc01529 or sma1370) or (smc02830 or smb21198)

16. Sulfate-ABC transport, EC 3.6.3.25
   ATP [cytosol] + H2O [cytosol] + Sulfate [extracellular space] -> H+ [cytosol] + ADP [cytosol] + Phosphate [cytosol] + Sulfate [cytosol]
   Genes: smb21132 and (smb21130 or sma2067) and (sma2069 or smb21133) and smb21131

17. sulfate transport in via proton symport, EC 2.A.53.-.-
   H+ [extracellular space] + Sulfate [extracellular space] <-> H+ [cytosol] + Sulfate [cytosol]
   Genes: smc00476 or smb20070

18. NADH dehydrogenase (ubiquinone-8 & 3.5 protons), EC 1.6.5.3
   4.5 H+ [cytosol] + NADH [cytosol] + Ubiquinone-8 [cytosol] <-> NAD [cytosol] + 3.5 H+ [extracellular space] + Ubiquinol-8 [cytosol]
   Genes: (smc01924 or sma1544) and (smc01925 or sma1538 or sma1541) and (smc01923 or sma1545) and (sma1535 or smc01927) and (smc01917 or sma1526 or smc01919) and (sma1516 or smc01921) and (smc01913 or sma1532) and (smc01922 or sma1519) and (sma1536 or smc01926) and (sma1525 or smc01918) and (smc01920 or sma1523) and (smc01914 or sma1531) and (sma1533 or smc01912) and (smc01915 or sma1529)

19. fumarate transport inout via proton symport (2 H), EC 2.A.56.-.-
   2 H+ [extracellular space] + Fumarate [extracellular space] <-> 2 H+ [cytosol] + Fumarate [cytosol]
   Genes: smb20611

20. Spermidine-ABC transport, EC 3.6.3.31
   ATP [cytosol] + H2O [cytosol] + Spermidine [extracellular space] -> H+ [cytosol] + ADP [cytosol] + Phosphate [cytosol] + Spermidine [cytosol]
   Genes: (smc00771 or smc04393) and (smb20380 or sma0953 or sma0391 or sma0526 or smc01631 or smb20363 or smb20281 or smc01653 or sma1754) and (smb20382 or smc00772) and (smb21275 or smc01634 or smc01655 or sma1751 or smb20282) and (smc01633 or sma0952 or sma1753 or smb20283 or smc01654 or smb21274) and (smc01652 or sma1755 or smc01632 or smb21273 or smb20284) and (smc00773 or smb20381)

21. sulfoacetate transport via ABC system
   ATP [cytosol] + H2O [cytosol] + Sulfoacetate [extracellular space] -> H+ [cytosol] + ADP [cytosol] + Phosphate [cytosol] + Sulfoacetate [cytosol]
   Genes: smb20569 and smb20570 and smb20571

22. EX_pro_L_e
   L-Proline [extracellular space] <-> L-Proline [cytosol]
   Genes: sma1328

23. L-proline transport in via proton symport
   H+ [extracellular space] + L-Proline [extracellular space] <-> H+ [cytosol] + L-Proline [cytosol]
   Genes: sma1328

24. sn-Glycerol ABC transport, EC 3.6.3.20, 7.6.2.j
   ATP [cytosol] + H2O [cytosol] + Glycerol-3-phosphate [extracellular space] -> H+ [cytosol] + ADP [cytosol] + Phosphate [cytosol] + Glycerol-3-phosphate [cytosol]
   Genes: (smc02516 or smb20418) or (smc02517 or smb20417 or smc02514) or smb20416 or (smb20419 or smc02518 or smc02519)

25. L-Histidine-ABC transport, EC 3.6.3.21
   ATP [cytosol] + H2O [cytosol] + L-Histidine [extracellular space] -> H+ [cytosol] + ADP [cytosol] + Phosphate [cytosol] + L-Histidine [cytosol]
   Genes: sma0492 or smc02258 or (smc00672 and smc00671 and smc00670)

26. potassium transport in via proton symport (periplasm), EC 2.A.37.-.-
   H+ [extracellular space] + K+ [extracellular space] <-> H+ [cytosol] + K+ [cytosol]
   Genes: (smc00937 and sma1691 and smc01046) or smc00873 or sma1798

27. Dipeptide transport via ABC system (cgly), EC 3.6.3.23, 3.A.1.5.-
   ATP [cytosol] + H2O [cytosol] + Cys-Gly [extracellular space] -> H+ [cytosol] + ADP [cytosol] + Phosphate [cytosol] + Cys-Gly [cytosol]
   Genes: (sma1379 or smb21037 or smc04037 or smc02025 or smc01525 or smb20476 or smc00786 or smb20108 or sma0302 or sma1438) or (sma0108 or smc02423 or smc04288 or sma1371 or sma1647 or sma2081 or smb21644) or (sma2075 or smb21196) or (sma1646 or sma2079 or smb20479 or sma0110 or smc01529 or sma1370) or (smc02830 or smb21198)

28. Dipeptide transport via ABC system (ala-glu), EC 3.A.1.5.-
   ATP [cytosol] + H2O [cytosol] + ala-L-glu-L [extracellular space] -> H+ [cytosol] + ADP [cytosol] + Phosphate [cytosol] + ala-L-glu-L [cytosol]
   Genes: (sma1379 or smb21037 or smc04037 or smc02025 or smc01525 or smb20476 or smc00786 or smb20108 or sma0302 or sma1438) or (sma0108 or smc02423 or smc04288 or sma1371 or sma1647 or sma2081 or smb21644) or (sma2075 or smb21196) or (sma1646 or sma2079 or smb20479 or sma0110 or smc01529 or sma1370) or (smc02830 or smb21198)

29. L-Methionine ABC transport, EC 3.6.3.22
   ATP [cytosol] + H2O [cytosol] + L-Methionine [extracellular space] -> H+ [cytosol] + ADP [cytosol] + L-Methionine [cytosol] + Phosphate [cytosol]
   Genes: smc03157 and smc03158 and smc03159

30. L-methionine transport via diffusion (extracellular to periplasm)
   L-Methionine [extracellular space] <-> L-Methionine [cytosol]

31. Xanthine ion-coupled transport, EC 2.A.40.-.-
   H+ [extracellular space] + XAN [extracellular space] <-> H+ [cytosol] + XAN [cytosol]
   Genes: smc02512 or smb20289 or smc02513

32. Dipeptide transport via ABC system (gly-asp), EC 3.6.3.23
   ATP [cytosol] + H2O [cytosol] + gly-asp-L [extracellular space] -> H+ [cytosol] + ADP [cytosol] + Phosphate [cytosol] + gly-asp-L [cytosol]
   Genes: (sma1379 or smb21037 or smc04037 or smc02025 or smc01525 or smb20476 or smc00786 or smb20108 or sma0302 or sma1438) or (sma0108 or smc02423 or smc04288 or sma1371 or sma1647 or sma2081 or smb21644) or (sma2075 or smb21196) or (sma1646 or sma2079 or smb20479 or sma0110 or smc01529 or sma1370) or (smc02830 or smb21198)

33. hexanesulfonate transport via ABC system
   ATP [cytosol] + H2O [cytosol] + hexanesulfonate [extracellular space] -> H+ [cytosol] + ADP [cytosol] + Phosphate [cytosol] + hexanesulfonate [cytosol]
   Genes: smb20569 and smb20570 and smb20571

34. cytochrome oxidase bo3 (ubiquinol-8: 2.5 protons)
   2.5 H+ [cytosol] + 0.5 O2 [cytosol] + Ubiquinol-8 [cytosol] -> H2O [cytosol] + 2.5 H+ [extracellular space] + Ubiquinone-8 [cytosol]
   Genes: smb21488 or smb22024 or unknown genes and smc00187 and smc00188 and unknown gene) or smb21487 or unknown genes and smc02463) or smb21489

35. cytochrome-c oxidase (H+/e- = 2), EC 1.9.3.1
   6 H+ [cytosol] + 0.5 O2 [cytosol] + 2 Cytochrome c2+ [cytosol] <-> H2O [cytosol] + 4 H+ [extracellular space] + 2 Cytochrome c3+ [cytosol]
   Genes: (smb21370 or smc00013) and smc03941 and (smc00010 or smb21370) and (smc00009 or smb20174 or smb21368)

36. Thiosulfate-ABC transport, EC 3.6.3.25, 7.3.2.d
   ATP [cytosol] + H2O [cytosol] + H2S2O3 [extracellular space] -> H+ [cytosol] + ADP [cytosol] + H2S2O3 [cytosol] + Phosphate [cytosol]
   Genes: (sma2069 or smb21133) or (smb21130 or sma2067)

37. Dipeptide transport via ABC system (ala-his), EC 3.6.3.23, 3.A.1.5.-
   ATP [cytosol] + H2O [cytosol] + Ala-His [extracellular space] -> H+ [cytosol] + ADP [cytosol] + Phosphate [cytosol] + Ala-His [cytosol]
   Genes: (sma1379 or smb21037 or smc04037 or smc02025 or smc01525 or smb20476 or smc00786 or smb20108 or sma0302 or sma1438) or (sma0108 or smc02423 or smc04288 or sma1371 or sma1647 or sma2081 or smb21644) or (sma2075 or smb21196) or (sma1646 or sma2079 or smb20479 or sma0110 or smc01529 or sma1370) or (smc02830 or smb21198)

38. Gly-Leu ABC transporters, EC 3.A.1.5.-
   ATP [cytosol] + H2O [cytosol] + Gly-Leu [extracellular space] -> ADP [cytosol] + Phosphate [cytosol] + Gly-Leu [cytosol]
   Genes: (sma1379 or smb21037 or smc04037 or smc02025 or smc01525 or smb20476 or smc00786 or smb20108 or sma0302 or sma1438) or (sma0108 or smc02423 or smc04288 or sma1371 or sma1647 or sma2081 or smb21644) or (sma2075 or smb21196) or (sma1646 or sma2079 or smb20479 or sma0110 or smc01529 or sma1370) or (smc02830 or smb21198)

39. L-Aspartate-ABC transport, EC 3.6.3.21
   ATP [cytosol] + H2O [cytosol] + L-Aspartate [extracellular space] -> H+ [cytosol] + ADP [cytosol] + Phosphate [cytosol] + L-Aspartate [cytosol]
   Genes: smc02121 and smc02119 and smc02118 and smc02120 Closed in the default model.

40. L-aspartate transport inout via proton symport (2 H)
   2 H+ [extracellular space] + L-Aspartate [extracellular space] <-> 2 H+ [cytosol] + L-Aspartate [cytosol]
   Genes: smb20611

41. Dipeptide transport via ABC system (ala-asp), EC 3.6.3.23, 3.A.1.5.-
   ATP [cytosol] + H2O [cytosol] + ala-L-asp-L [extracellular space] -> H+ [cytosol] + ADP [cytosol] + Phosphate [cytosol] + ala-L-asp-L [cytosol]
   Genes: (sma1379 or smb21037 or smc04037 or smc02025 or smc01525 or smb20476 or smc00786 or smb20108 or sma0302 or sma1438) or (sma0108 or smc02423 or smc04288 or sma1371 or sma1647 or sma2081 or smb21644) or (sma2075 or smb21196) or (sma1646 or sma2079 or smb20479 or sma0110 or smc01529 or sma1370) or (smc02830 or smb21198)

42. Glucose dehydrogenase (ubiquinone-8 as acceptor)
   Ubiquinone-8 [cytosol] + D-Glucose [extracellular space] + H2O [extracellular space] -> H+ [extracellular space] + Ubiquinol-8 [cytosol] + GLCN [extracellular space]
   Genes: smc00110

43. maltohexaose transport via ABC system
   ATP [cytosol] + H2O [cytosol] + Maltohexaose [extracellular space] -> H+ [cytosol] + ADP [cytosol] + Phosphate [cytosol] + Maltohexaose [cytosol]
   Genes: (smb21216 or smb20661 or smb20156 or smb20328 or smb21152 or smc01980 or smb21106 or smb21460) or (smb21103 or smb21461 or smb21595 or smb20325) or (smb21104 or smb21459 or smb20326 or smb20659) or (sma0711 or smc01979 or smb21105 or smb21458 or smb20327 or smb20658)

44. L-Proline-ABC transport, EC 3.6.3.22
   ATP [cytosol] + H2O [cytosol] + L-Proline [extracellular space] -> H+ [cytosol] + ADP [cytosol] + Phosphate [cytosol] + L-Proline [cytosol]
   Genes: (smc04439 or sma1466 or smb21146) or (sma1729 or smc04311 or smb21572 or smb20410)

45. PIt6, EC 2.A.20.-.-
   H+ [cytosol] + Phosphate [cytosol] -> H+ [extracellular space] + Phosphate [extracellular space]
   Genes: smc00827 or smc02861

46. Taurine-ABC transport, EC 3.6.3.36, 3.A.1.17.-
   ATP [cytosol] + H2O [cytosol] + Taurine [extracellular space] -> H+ [cytosol] + ADP [cytosol] + Phosphate [cytosol] + Taurine [cytosol]
   Genes: smb21527 or (smb21528 or smb20182) or smb21526 or (smb20569 and smb20570 and smb20571)

47. Dipeptide transport via ABC system (ala-gln), EC 3.6.3.23, 3.A.1.5.-
   ATP [cytosol] + H2O [cytosol] + Ala-Gln [extracellular space] -> H+ [cytosol] + ADP [cytosol] + Phosphate [cytosol] + Ala-Gln [cytosol]
   Genes: (sma1379 or smb21037 or smc04037 or smc02025 or smc01525 or smb20476 or smc00786 or smb20108 or sma0302 or sma1438) or (sma0108 or smc02423 or smc04288 or sma1371 or sma1647 or sma2081 or smb21644) or (sma2075 or smb21196) or (sma1646 or sma2079 or smb20479 or sma0110 or smc01529 or sma1370) or (smc02830 or smb21198)

48. L-Isoleucine-ABC transport, EC 3.6.3.22
   ATP [cytosol] + H2O [cytosol] + L-Isoleucine [extracellular space] -> H+ [cytosol] + ADP [cytosol] + Phosphate [cytosol] + L-Isoleucine [cytosol]
   Genes: smc00078 or (smb20786 or smc01950 or smc03117) or (smc02358 or smb20784 or smc01948 or smc03119) or (smc01949 or smc03120 or smc02357) or (smb20787 or smc02359 or smc00598 or smc01951)

49. PIt8, EC 2.A.58.-.-
   Phosphate [extracellular space] + 3 Na+ [extracellular space] <-> Phosphate [cytosol] + 3 Na+ [cytosol]
   Genes: smb20153 or smc00233 or smb21536

50. D-Glucose-ABC transport, EC 7.5.2.-
   ATP [cytosol] + H2O [cytosol] + D-Glucose [extracellular space] -> H+ [cytosol] + ADP [cytosol] + Phosphate [cytosol] + D-Glucose [cytosol]
   Genes: (smb20155 and smb20156 and smb20157 and smb20158) or (smc02471 and smc02472 and smc02473 and smc02474) or (smb20231 and smb20232 and smb20233 and smb20235)

51. Ammonia transport via diffusion
   NH3 [extracellular space] <-> NH3 [cytosol]
   Genes: smc03807

52. Betaine-ABC transport, EC 3.A.1.12.-
   ATP [cytosol] + H2O [cytosol] + BET [extracellular space] -> H+ [cytosol] + ADP [cytosol] + Phosphate [cytosol] + BET [cytosol]
   Genes: (smc04439 or sma1466 or smb21146) or (sma1729 or smc04311 or smb21572 or smb20410)

53. L-Leucine-ABC transport, EC 3.6.3.22
   ATP [cytosol] + H2O [cytosol] + L-Leucine [extracellular space] -> H+ [cytosol] + ADP [cytosol] + Phosphate [cytosol] + L-Leucine [cytosol]
   Genes: smc00078 or smc01946 or (smb20786 or smc01950 or smc03117) or (smc02358 or smb20784 or smc01948 or smc03119) or (smc01949 or smc03120 or smc02357) or (smb20787 or smc02359 or smc00598 or smc01951)

54. Hypoxanthine ion-coupled transport
   H+ [extracellular space] + HYXN [extracellular space] <-> H+ [cytosol] + HYXN [cytosol]
   Genes: smb21281 or sma1717

55. succinate transport via proton symport (2 H) (periplasm)
   2 H+ [extracellular space] + Succinate [extracellular space] <-> 2 H+ [cytosol] + Succinate [cytosol]
   Genes: smb20611

56. Potassium ABC transporter, EC 3.6.3.10, 3.6.3.12, 7.2.2.d
   ATP [cytosol] + H2O [cytosol] + K+ [extracellular space] -> H+ [cytosol] + ADP [cytosol] + Phosphate [cytosol] + K+ [cytosol]
   Genes: sma2333 and sma2329 and sma2331

57. Fe(III)dicitrate-ABC transport, EC 3.6.3.34, 7.2.2.r
   ATP [cytosol] + H2O [cytosol] + Fe(III)dicitrate [extracellular space] -> H+ [cytosol] + ADP [cytosol] + Phosphate [cytosol] + Fe(III)dicitrate [cytosol]
   Genes: smb21429 and smb21430 and smb21432

58. iron (II) transport via ABC system
   ATP [cytosol] + H2O [cytosol] + Fe2+ [extracellular space] -> H+ [cytosol] + ADP [cytosol] + Phosphate [cytosol] + Fe2+ [cytosol]
   Genes: unknown gene

59. 3-phenylpropionate transport via proton symport, reversible
   H+ [extracellular space] + Phenylpropanoate [extracellular space] <-> H+ [cytosol] + Phenylpropanoate [cytosol]
   Genes: smc00172

60. Isethionate transport via ABC system
   ATP [cytosol] + H2O [cytosol] + Isethionate [extracellular space] -> H+ [cytosol] + ADP [cytosol] + Phosphate [cytosol] + Isethionate [cytosol]
   Genes: smb20569 and smb20570 and smb20571

61. chlorideion transport out via diffusion
   Cl- [extracellular space] <-> Cl- [cytosol]

62. Biotin ABC transporter
   ATP [cytosol] + H2O [cytosol] + BIOT [extracellular space] -> H+ [cytosol] + ADP [cytosol] + Phosphate [cytosol] + BIOT [cytosol]
   Genes: smc00964

63. Dipeptide transport via ABC system (gly-glu)
   ATP [cytosol] + H2O [cytosol] + gly-glu-L [extracellular space] -> H+ [cytosol] + ADP [cytosol] + Phosphate [cytosol] + gly-glu-L [cytosol]
   Genes: (sma1379 or smb21037 or smc04037 or smc02025 or smc01525 or smb20476 or smc00786 or smb20108 or sma0302 or sma1438) or (sma0108 or smc02423 or smc04288 or sma1371 or sma1647 or sma2081 or smb21644) or (sma2075 or smb21196) or (sma1646 or sma2079 or smb20479 or sma0110 or smc01529 or sma1370) or (smc02830 or smb21198)

64. phosphate ABC transporter permease protein
   H+ [cytosol] + PPi [cytosol] -> H+ [extracellular space] + PPi [extracellular space]
   Genes: smc00827 or smc02861

65. Potassium uptake, EC 1.A.1.-.-
   K+ [extracellular space] <-> K+ [cytosol]
   Genes: smb21251 or sma1582 or smc04176 or sma0630 or sma0937 or smc00028

66. ethanesulfonate transport via ABC system
   ATP [cytosol] + H2O [cytosol] + ethanesulfonate [extracellular space] -> H+ [cytosol] + ADP [cytosol] + Phosphate [cytosol] + ethanesulfonate [cytosol]
   Genes: smb20569 and smb20570 and smb20571

67. Dipeptide transport via ABC system (gly-gln), EC 3.6.3.23, 3.A.1.5.-
   ATP [cytosol] + H2O [cytosol] + Gly-Gln [extracellular space] -> H+ [cytosol] + ADP [cytosol] + Phosphate [cytosol] + Gly-Gln [cytosol]
   Genes: (sma1379 or smb21037 or smc04037 or smc02025 or smc01525 or smb20476 or smc00786 or smb20108 or sma0302 or sma1438) or (sma0108 or smc02423 or smc04288 or sma1371 or sma1647 or sma2081 or smb21644) or (sma2075 or smb21196) or (sma1646 or sma2079 or smb20479 or sma0110 or smc01529 or sma1370) or (smc02830 or smb21198)

68. Dipeptide transport via ABC system (gly-asn), EC 3.A.1.5.-
   ATP [cytosol] + H2O [cytosol] + gly-asn-L [extracellular space] -> H+ [cytosol] + ADP [cytosol] + Phosphate [cytosol] + gly-asn-L [cytosol]
   Genes: (sma1379 or smb21037 or smc04037 or smc02025 or smc01525 or smb20476 or smc00786 or smb20108 or sma0302 or sma1438) or (sma0108 or smc02423 or smc04288 or sma1371 or sma1647 or sma2081 or smb21644) or (sma2075 or smb21196) or (sma1646 or sma2079 or smb20479 or sma0110 or smc01529 or sma1370) or (smc02830 or smb21198)

69. cadmium transport out via ABC system, EC 3.6.3.3, 3.6.3.46, 3.A.3.-.-
   ATP [cytosol] + H2O [cytosol] + Cd2+ [cytosol] -> H+ [cytosol] + ADP [cytosol] + Phosphate [cytosol] + Cd2+ [extracellular space]
   Genes: sma1163

70. cadminum transport out via antiport
   H+ [extracellular space] + K+ [extracellular space] + Cd2+ [cytosol] <-> H+ [cytosol] + K+ [cytosol] + Cd2+ [extracellular space]
   Genes: smc04167

71. Maltotriose transport via ABC system, EC 3.6.3.18
   ATP [cytosol] + H2O [cytosol] + Amylotriose [extracellular space] -> H+ [cytosol] + ADP [cytosol] + Phosphate [cytosol] + Amylotriose [cytosol]
   Genes: (smb21104 or smb21459 or smb20326 or smb20659) and (smb21103 or smb21461 or smb21595 or smb20325) and (smb21216 or smb20661 or smb20156 or smb20328 or smb21152 or smc01980 or smb21106 or smb21460) and (sma0711 or smc01979 or smb21105 or smb21458 or smb20327 or smb20658)

72. calcium transport in/out via proton antiporter, EC 2.A.19.-.-
   H+ [extracellular space] + Ca2+ [cytosol] <-> H+ [cytosol] + Ca2+ [extracellular space]
   Genes: smc02224

73. cytosine transport in via proton symport
   H+ [extracellular space] + Cytosine [extracellular space] <-> H+ [cytosol] + Cytosine [cytosol]
   Genes: smc00922

74. L-methionine S-oxide transport via ABC system
   ATP [cytosol] + H2O [cytosol] + L-Methionine S-oxide [extracellular space] -> H+ [cytosol] + ADP [cytosol] + Phosphate [cytosol] + L-Methionine S-oxide [cytosol]
   Genes: smc03157 and smc03158 and smc03159

75. cysteate transport via ABC system
   ATP [cytosol] + H2O [cytosol] + L-Cysteate [extracellular space] -> H+ [cytosol] + ADP [cytosol] + Phosphate [cytosol] + L-Cysteate [cytosol]
   Genes: smb20569 and smb20570 and smb20571

76. Mercury (Hg+2) ABC transporter
   ATP [cytosol] + H2O [cytosol] + Hg2+ [cytosol] -> H+ [cytosol] + ADP [cytosol] + Phosphate [cytosol] + Hg2+ [extracellular space]
   Genes: sma1163

77. Ferrichrome ABC transport
   ATP [cytosol] + H2O [cytosol] + Ferrichrome [extracellular space] -> H+ [cytosol] + ADP [cytosol] + Phosphate [cytosol] + Ferrichrome [cytosol]
   Genes: smc03813 and smc03814 and smc03815

78. butanesulfonate transport via ABC system
   ATP [cytosol] + H2O [cytosol] + butanesulfonate [extracellular space] -> H+ [cytosol] + ADP [cytosol] + Phosphate [cytosol] + butanesulfonate [cytosol]
   Genes: smb20569 and smb20570 and smb20571

79. Dipeptide transport via ABC system (ala-gly), EC 3.6.3.23, 3.A.1.5.-
   ATP [cytosol] + H2O [cytosol] + L-alanylglycine [extracellular space] -> H+ [cytosol] + ADP [cytosol] + Phosphate [cytosol] + L-alanylglycine [cytosol]
   Genes: (sma1379 or smb21037 or smc04037 or smc02025 or smc01525 or smb20476 or smc00786 or smb20108 or sma0302 or sma1438) or (sma0108 or smc02423 or smc04288 or sma1371 or sma1647 or sma2081 or smb21644) or (sma2075 or smb21196) or (sma1646 or sma2079 or smb20479 or sma0110 or smc01529 or sma1370) or (smc02830 or smb21198)

80. MOPS transport via ABC system
   ATP [cytosol] + H2O [cytosol] + MOPS [extracellular space] -> H+ [cytosol] + ADP [cytosol] + Phosphate [cytosol] + MOPS [cytosol]
   Genes: smb20569 and smb20570 and smb20571

81. Thiamine transport in via proton symport
   H+ [extracellular space] + Thiamin [extracellular space] <-> H+ [cytosol] + Thiamin [cytosol]
   Genes: smc00922

82. nitrate transport in via proton symport
   H+ [extracellular space] + Nitrate [extracellular space] <-> H+ [cytosol] + Nitrate [cytosol]
   Genes: smb20436

83. Nitrate reductase (Ubiquinol-8), EC 1.7.99.4
   2 H+ [cytosol] + Ubiquinol-8 [cytosol] + Nitrate [cytosol] -> H2O [cytosol] + 2 H+ [extracellular space] + Ubiquinone-8 [cytosol] + Nitrite [cytosol]
   Genes: sma1236 or unknown genes and (sma1232 or sma0657) and sma1233) or smb20986

84. Proton sodium antiport
   H+ [cytosol] + Na+ [extracellular space] <-> H+ [extracellular space] + Na+ [cytosol]
   Genes: sma1913

85. Dipeptide transport via ABC system (gly-met), EC 3.6.3.23, 3.A.1.5.-
   ATP [cytosol] + H2O [cytosol] + Gly-Met [extracellular space] -> H+ [cytosol] + ADP [cytosol] + Phosphate [cytosol] + Gly-Met [cytosol]
   Genes: (sma1379 or smb21037 or smc04037 or smc02025 or smc01525 or smb20476 or smc00786 or smb20108 or sma0302 or sma1438) or (sma0108 or smc02423 or smc04288 or sma1371 or sma1647 or sma2081 or smb21644) or (sma2075 or smb21196) or (sma1646 or sma2079 or smb20479 or sma0110 or smc01529 or sma1370) or (smc02830 or smb21198)

86. glycine reversible transport via sodium symport
   Na+ [extracellular space] + Glycine [extracellular space] <-> Glycine [cytosol] + Na+ [cytosol]
   Genes: smc04263

87. Uracil ion-coupled transport, EC 2.A.40.-.-
   H+ [extracellular space] + Uracil [extracellular space] <-> H+ [cytosol] + Uracil [cytosol]
   Genes: smc00922

88. D-Xylose-ABC transport
   ATP [cytosol] + H2O [cytosol] + Xylose [extracellular space] -> H+ [cytosol] + ADP [cytosol] + Phosphate [cytosol] + Xylose [cytosol]
   Genes: (smb20902 and smb20903 and smb20904) or unknown gene

89. Lead (Pb+2) ABC transporter
   ATP [cytosol] + H2O [cytosol] + Pb [cytosol] -> H+ [cytosol] + ADP [cytosol] + Phosphate [cytosol] + Pb [extracellular space]
   Genes: sma1163

90. Maltose-ABC transport, EC 3.6.3.18, 3.6.3.19, 3.A.1.1.-
   ATP [cytosol] + H2O [cytosol] + Maltose [extracellular space] -> H+ [cytosol] + ADP [cytosol] + Phosphate [cytosol] + Maltose [cytosol]
   Genes: smc03061 and smc03062 and smc03063

91. Gly-Phe ABC transporters, EC 3.A.1.5.-
   ATP [cytosol] + H2O [cytosol] + Gly-Phe [extracellular space] -> ADP [cytosol] + Phosphate [cytosol] + Gly-Phe [cytosol]
   Genes: (sma1379 or smb21037 or smc04037 or smc02025 or smc01525 or smb20476 or smc00786 or smb20108 or sma0302 or sma1438) or (sma0108 or smc02423 or smc04288 or sma1371 or sma1647 or sma2081 or smb21644) or (sma2075 or smb21196) or (sma1646 or sma2079 or smb20479 or sma0110 or smc01529 or sma1370) or (smc02830 or smb21198)